# Valine Biosynthesis (SMP0395131, PW405487)

Organism: Pseudomonas monteilii NBRC 103158 = DSM 14164
Category: Metabolite Pathway / Metabolic
Propagated by homology from SMP0000832

## Summary
The pathway of valine biosynthesis starts with pyruvic acid interacting with a hydrogen ion through a acetolactate synthase / acetohydroxybutanoate synthase or a acetohydroxybutanoate synthase / acetolactate synthase resulting in the release of carbon dioxide and (S)-2-acetolactate. The latter compound then interacts with a hydrogen ion through an NADPH driven acetohydroxy acid isomeroreductase resulting in the release of a NADP and an (R) 2,3-dihydroxy-3-methylvalerate. The latter compound is then dehydrated by a dihydroxy acid dehydratase resulting in the release of water and isovaleric acid. Isovaleric acid interacts with an L-glutamic acid through a Valine Transaminase resulting in a oxoglutaric acid and an L-valine. L-valine is then transported into the periplasmic space through a L-valine efflux transporter.